One subsystem of bin78.mdl (vicru93/Community-scale-metabolic-modelling-in-AD), a genome-scale metabolic model of an organism or community that the file does not name: 16 reactions and 19 genes.
The model file names no subsystems; reactions are grouped by the subsystem or pathway that their identifiers have in BiGG, VMH, KEGG or MetaCyc, so a group may be only a fragment of its pathway.

reaction | equation | compartment | EC | gene rule | PMID
N-Succinyl-LL-2,6-diaminoheptanedioate amidohydrolase | H2O + N-Succinyl-L-2,6-diaminopimelate <=> Succinate + LL-2,6-Diaminopimelate | cytosol | 3.5.1.18 | bin78.fa_assembly.RAST.CDS.631_mRNA and bin78.fa_assembly.RAST.CDS.631 | -
LL-2,6-Diaminoheptanedioate 2-epimerase | LL-2,6-Diaminopimelate <=> meso-2,6-Diaminopimelate | cytosol | 5.1.1.7 | bin78.fa_assembly.RAST.CDS.770_mRNA and bin78.fa_assembly.RAST.CDS.770 | -
UDP-N-acetylmuramoyl-L-alanyl-D-glutamate:(L)-meso-2,6-diaminoheptanedioate gamma-ligase (ADP-forming) | ATP + meso-2,6-Diaminopimelate + UDP-N-acetylmuramoyl-L-alanyl-D-glutamate => ADP + Phosphate + H+ + UDP-N-acetylmuramoyl-L-alanyl-D-gamma-glutamyl-meso-2-6-diaminopimelate | cytosol | 6.3.2.13 | bin78.fa_assembly.RAST.CDS.25_mRNA and bin78.fa_assembly.RAST.CDS.26_mRNA and bin78.fa_assembly.RAST.CDS.25 and bin78.fa_assembly.RAST.CDS.26 | -
UDP-N-acetylmuramoyl-L-alanyl-D-glutamyl-meso-2,6-diaminoheptanedioate:D-alanyl-D-alanine ligase(ADP-forming) | ATP + Ala-Ala + UDP-N-acetylmuramoyl-L-alanyl-D-gamma-glutamyl-meso-2-6-diaminopimelate => ADP + Phosphate + H+ + UDP-N-acetylmuramoyl-L-alanyl-D-glutamyl-6-carboxy-L-lysyl-D-alanyl- D-alanine | cytosol | 6.3.2.10, 6.3.2.15 | bin78.fa_assembly.RAST.CDS.27_mRNA and bin78.fa_assembly.RAST.CDS.27 | -
meso-2,6-diaminoheptanedioate carboxy-lyase (L-lysine-forming) | H+ + meso-2,6-Diaminopimelate => CO2 + L-Lysine | cytosol | 4.1.1.20 | bin78.fa_assembly.RAST.CDS.697_mRNA and bin78.fa_assembly.RAST.CDS.697 | -
LysW-gamma-L-lysine:2-oxoglutarate 6-aminotransferase | L-Glutamate + C-terminal-L-glutamyl-gamma-L-alpha-aminoadipate semialdehyde(2-) <=> 2-Oxoglutarate + C-terminal-gamma-L-glutamyl-L-lysine group | cytosol | 2.6.1.- | bin78.fa_assembly.RAST.CDS.430 | -
LysW:L-2-aminoadipate ligase (ADP-forming) | ATP + L-2-Aminoadipate + C-terminal L-glutamo group(2-) <=> ADP + Phosphate + H+ + C-terminal-L-glutamyl-gamma-L-alpha-aminoadipate(3-) | cytosol | 6.3.2.-, 6.3.2.43 | bin78.fa_assembly.RAST.CDS.427 | -
ATP:LysW-gamma-L-alpha-aminoadipate 6-phosphotransferase | ATP + C-terminal-L-glutamyl-gamma-L-alpha-aminoadipate(3-) <=> ADP + C-terminal-L-glutamyl-gamma-L-alpha-aminoadipate 6-phosphate(4-) | cytosol | 2.7.2.- | bin78.fa_assembly.RAST.CDS.429 | -
L-aspartate-4-semialdehyde hydro-lyase [adding pyruvate and cyclizing; (2S,4S)-4-hydroxy-2,3,4,5-tetrahydrodipicolinate-forming] | Pyruvate + L-Aspartate4-semialdehyde => H2O + H+ + (2S,4S)-4-Hydroxy-2,3,4,5-tetrahydrodipicolinate | cytosol | 4.3.3.7 | bin78.fa_assembly.RAST.CDS.1788 and bin78.fa_assembly.RAST.CDS.1788_mRNA | -
2,3,4,5-tetrahydrodipicolinate:NADP+ 4-oxidoreductase | H2O + NADP + tetrahydrodipicolinate <=> NADPH + H+ + (2S,4S)-4-Hydroxy-2,3,4,5-tetrahydrodipicolinate | cytosol | - | bin78.fa_assembly.RAST.CDS.935 and bin78.fa_assembly.RAST.CDS.935_mRNA | -
2,3,4,5-tetrahydrodipicolinate:NAD+ 4-oxidoreductase | H2O + NAD + tetrahydrodipicolinate <=> NADH + H+ + (2S,4S)-4-Hydroxy-2,3,4,5-tetrahydrodipicolinate | cytosol | 1.17.1.8 | bin78.fa_assembly.RAST.CDS.935 and bin78.fa_assembly.RAST.CDS.935_mRNA | -
rxn03012 | L-2-Amino-6-oxopimelate => H2O + H+ + tetrahydrodipicolinate | cytosol | 3.5.99.- | - | -
2,3,4,5-Tetrahydrodipicolinate:NADP+ oxidoreductase | NADP + tetrahydrodipicolinate <=> NADPH + H+ + Dihydrodipicolinate | cytosol | 1.3.1.26 | bin78.fa_assembly.RAST.CDS.935 and bin78.fa_assembly.RAST.CDS.935_mRNA | -
Acetyl-CoA:L-2,3,4,5-tetrahydrodipicolinate N2-acetyltransferase | H2O + Acetyl-CoA + tetrahydrodipicolinate => CoA + L-2-Acetamido-6-oxopimelate | cytosol | 2.3.1.89 | - | -
Acetyl-L,L-diaminopimelate aminotransferase | L-2-Acetamido-6-oxopimelate + L-Glutamate => N-acetyl-LL-2,6-diaminopimelate + 2-Oxoglutarate | cytosol | 2.6.1.- | - | -
N6-Acetyl-LL-2,6-diaminoheptanedioate amidohydrolase | H2O + N-acetyl-LL-2,6-diaminopimelate => Acetate + LL-2,6-Diaminopimelate | cytosol | 3.5.1.47 | - | -

Subsystem: Lysine biosynthesis